Cardiolipin Biosynthesis CL(i-13:0/i-18:0/a-25:0/a-17:0) (SMP0058939, PW059873)

Organism: Homo sapiens
Category: Disease

Reactions and transport
1. NADH + Dihydroxyacetone phosphate + Hydrogen Ion => NAD + Glycerol 3-phosphate; catalyst: Glycerol-3-phosphate dehydrogenase [NAD(+)], cytoplasmic (GPD1)
2. Isotridecanoyl-CoA + Glycerol 3-phosphate => Coenzyme A + LPA(i-13:0/0:0); catalyst: Glycerol-3-phosphate acyltransferase 1, mitochondrial (GPAM)
3. LPA(i-13:0/0:0) + Isooctadecanoyl-CoA => Coenzyme A + PA(i-13:0/i-18:0); catalyst: 1-acyl-sn-glycerol-3-phosphate acyltransferase epsilon (AGPAT5)
4. Cytidine triphosphate + PA(i-13:0/i-18:0) => CDP-DG(i-13:0/i-18:0) + Pyrophosphate; catalyst: Phosphatidate cytidylyltransferase 2 (CDS2); EC 2.7.7.41
5. CDP-DG(i-13:0/i-18:0) + Glycerol 3-phosphate => Cytidine monophosphate + PGP(i-13:0/i-18:0); catalyst: CDP-diacylglycerol--glycerol-3-phosphate 3-phosphatidyltransferase, mitochondrial (PGS1); EC 2.7.8.5
6. PGP(i-13:0/i-18:0) + Water => PG(i-13:0/i-18:0) + Phosphate; catalyst: Phosphatidylglycerophosphatase and protein-tyrosine phosphatase 1 (PTPMT1)
7. PG(i-13:0/i-18:0) + CDP-DG(a-25:0/a-17:0) => Cytidine monophosphate + CL(i-13:0/i-18:0/a-25:0/a-17:0); catalyst: Cardiolipin synthase (CRLS1)

Linked pathways
Glycolysis via Dihydroxyacetone phosphate

Proteins
Phosphatidate cytidylyltransferase 2 (CDS2, O95674); Cardiolipin synthase (CRLS1, Q9UJA2); CDP-diacylglycerol--glycerol-3-phosphate 3-phosphatidyltransferase, mitochondrial (PGS1, Q32NB8); Glycerol-3-phosphate acyltransferase 1, mitochondrial (GPAM, Q9HCL2); Glycerol-3-phosphate dehydrogenase [NAD(+)], cytoplasmic (GPD1, P21695); Phosphatidylglycerophosphatase and protein-tyrosine phosphatase 1 (PTPMT1, Q8WUK0); 1-acyl-sn-glycerol-3-phosphate acyltransferase epsilon (AGPAT5, Q9NUQ2)

Metabolites
CDP-DG(a-25:0/a-17:0); CDP-DG(i-13:0/i-18:0); CL(i-13:0/i-18:0/a-25:0/a-17:0); Coenzyme A; Cytidine monophosphate; Cytidine triphosphate; Dihydroxyacetone phosphate; Glycerol 3-phosphate; Hydrogen Ion; Isooctadecanoyl-CoA; Isotridecanoyl-CoA; LPA(i-13:0/0:0); NAD; NADH; PA(i-13:0/i-18:0); PG(i-13:0/i-18:0); PGP(i-13:0/i-18:0); Phosphate; Pyrophosphate; Water

Description
Cardiolipin (CL) is an important component of the inner mitochondrial membrane where it constitutes about 20% of the total lipid composition. It is essential for the optimal function of numerous enzymes that are involved in mitochondrial energy metabolism. (Wikipedia) Cardiolipin biosynthesis occurs mainly in the mitochondria, but there also exists an alternative synthesis route for CDP-diacylglycerol that takes place in the endoplasmic reticulum. This second route may supplement this pathway. All membrane-localized enzymes are coloured dark green in the image. First, dihydroxyacetone phosphate (or glycerone phosphate) from glycolysis is used by the cytosolic enzyme glycerol-3-phosphate dehydrogenase [NAD(+)] to synthesize sn-glycerol 3-phosphate. Second, the mitochondrial outer membrane enzyme glycerol-3-phosphate acyltransferase esterifies an acyl-group to the sn-1 position of sn-glycerol 3-phosphate to form 1-acyl-sn-glycerol 3-phosphate (lysophosphatidic acid or LPA). Third, the enzyme 1-acyl-sn-glycerol-3-phosphate acyltransferase converts LPA into phosphatidic acid (PA or 1,2-diacyl-sn-glycerol 3-phosphate) by esterifying an acyl-group to the sn-2 position of the glycerol backbone. PA is then transferred to the inner mitochondrial membrane to continue cardiolipin synthesis. Fourth, magnesium-dependent phosphatidate cytidylyltransferase catalyzes the conversion of PA into CDP-diacylglycerol. Fifth, CDP-diacylglycerol--glycerol-3-phosphate 3-phosphatidyltransferase synthesizes phosphatidylglycerophosphate (PGP). Sixth, phosphatidylglycerophosphatase and protein-tyrosine phosphatase dephosphorylates PGP to form phosphatidylglycerol (PG). Last, cardiolipin synthase catalyzes the synthesis of cardiolipin by transferring a phosphatidyl group from a second CDP-diacylglycerol to PG. It requires a divalent metal cation cofactor. Newly synthesized cardiolipins undergo remodeling, a process carried out by the enzyme tafazzin. A mutated tafazzin gene disrupts this post-synthetic remodeling and causes Barth syndrome (BTHS), an X-linked human disease (PMID: 16973164). BTHS patients seem to lack acyl specificity and consequently, many potential cardiolipin species can exist (PMID: 16226238).

References
PMID 16678169, PMID 21173190, PMID 22409430, PMID 18238778, PMID 16460752, PMID 24549054, PMID 7772607, PMID 14702039, PMID 17974005